Inorganic Ion Transport and Metabolism in an organism or community that the file does not name
Subsystem of kbase_model (pg42876/Project_DraftModels), a genome-scale metabolic model of an organism or community that the file does not name. It holds 4 reactions.
The model file names no subsystems; reactions are grouped by the subsystem or pathway that their identifiers have in BiGG, VMH, KEGG or MetaCyc, so a group may be only a fragment of its pathway.

reaction | equation | compartment | EC | gene rule | PMID
rxn08924_c0: Mg2+-importing ATPase | H2O [cytosol] + ATP [cytosol] + Mg [extracellular space] => ADP [cytosol] + Phosphate [cytosol] + H+ [cytosol] + Mg [cytosol] | several | 3.6.3.2 | - | -
rxn08502_e0: enterobactin Fe(III) binding (spontaneous) | Enterobactin + fe3 => Fe-enterochlin | extracellular space | - | - | -
rxn08240_c0: cobalt (Co+2) transport out via proton antiport (periplasm) | Co2+ [extracellular space] + H+ [cytosol] => Co2+ [cytosol] + H+ [extracellular space] | several | - | - | -
rxn08233_c0: Chloride/proton antiport | 2 Cl- [extracellular space] + H+ [cytosol] => 2 Cl- [cytosol] + H+ [extracellular space] | several | - | - | -